One subsystem of Tdel_harm (saranicolesousa/S4WC), a genome-scale metabolic model of an organism or community that the file does not name: 4 reactions and 5 genes.
The model file names no subsystems; reactions are grouped by the subsystem or pathway that their identifiers have in BiGG, VMH, KEGG or MetaCyc, so a group may be only a fragment of its pathway.

1. hydrogen-peroxide:hydrogen-peroxide oxidoreductase (1.11.1.6|1.11.1.21)
   2 hydrogen peroxide → 2 water + dioxygen  (cytosol)
   Genes: CCE91449
   KEGG R00009

2. hydrogen-peroxide:hydrogen-peroxide oxidoreductase (1.11.1.6|1.11.1.21)
   2 hydrogen peroxide → 2 water + dioxygen  (peroxisome)
   Genes: CCE91449
   KEGG R00009

3. formate:NAD+ oxidoreductase (1.2.1.2|1.17.1.9)
   formate + NAD(1-) → carbon dioxide + NADH(2-)  (cytosol)
   Genes: CCE90952 or CCE91791
   KEGG R00519

4. isocitrate glyoxylate-lyase (succinate-forming) (4.1.3.1)
   isocitric acid → glyoxylate + succinate(2-)  (cytosol)
   Genes: CCE94056 or CCE91021
   KEGG R00479

Genes: CCE91449, CCE90952, CCE91791, CCE94056, CCE91021

Subsystem: Glyoxylate and dicarboxylate metabolism